A KEGG organism pathway
Organism: Clostridium botulinum A ATCC 19397 (Prokaryotes > Bacteria > Clostridia > Clostridium)
Projected from a reference pathway through KEGG orthologs, so not all of it need apply to this organism.

Reaction sequence 1:
1) L-Serine => O-Acetyl-L-serine. L-Serine + Acetyl-CoA <=> O-Acetyl-L-serine + CoA (R00586, EC 2.3.1.30). Catalysed by serine O-acetyltransferase: cysE (CLB_0247).
2) O-Acetyl-L-serine + Hydrogen sulfide => L-Cysteine. O-Acetyl-L-serine + Hydrogen sulfide <=> L-Cysteine + Acetate (R00897, EC 2.5.1.47). Catalysed by cysteine synthase: cysK-1 (CLB_0246), CLB_0765, cysK-2 (CLB_1210).

Further reactions:
Sulfite <=> Hydrogen sulfide. Hydrogen sulfide + 3 NADP+ + 3 H2O <=> Sulfite + 3 NADPH + 3 H+ (R00858, EC 1.8.1.2). Catalysed by anaerobic sulfite reductase subunit C: arsC (CLB_1001); anaerobic sulfite reductase subunit A: asrA (CLB_0999); anaerobic sulfite reductase subunit B: asrB (CLB_1000).
3'-Phosphoadenylyl sulfate => Adenylyl sulfate. 3'-Phosphoadenylyl sulfate + H2O <=> Adenylyl sulfate + Orthophosphate (R00508, EC 3.1.3.7). Catalysed by bifunctional oligoribonuclease and PAP phosphatase NrnA: CLB_2280.
Sulfite <=> Hydrogen sulfide. Sulfite + 3 NADH + 3 H+ <=> Hydrogen sulfide + 3 NAD+ + 3 H2O (R10146). Catalysed by anaerobic sulfite reductase subunit C: arsC; anaerobic sulfite reductase subunit A: asrA; anaerobic sulfite reductase subunit B: asrB.
Thiosulfate => Sulfite. Thiosulfate + Cyanide ion <=> Sulfite + Thiocyanate (R01931, EC 2.8.1.1). Catalysed by thiosulfate/3-mercaptopyruvate sulfurtransferase: CLB_0834.
L-Homoserine => O-Succinyl-L-homoserine. Succinyl-CoA + L-Homoserine <=> CoA + O-Succinyl-L-homoserine (R01777, EC 2.3.1.46). Catalysed by homoserine O-succinyltransferase/O-acetyltransferase: metA (CLB_1811).

The pathway described above: Sulfur metabolism - Clostridium botulinum A ATCC 19397
KEGG pathway cba00920
Class: Metabolism > Energy metabolism

Sulfur is an essential element for life and the metabolism of organic sulfur compounds plays an important role in the global sulfur cycle. Sulfur occurs in various oxidation states ranging from +6 in sulfate to -2 in sulfide (H2S). Sulfate reduction can occur in both an energy consuming assimilatory pathway and an energy producing dissimilatory pathway. The assimilatory pathway, which is found in a wide range of organisms, produces reduced sulfur compounds for the biosynthesis of S-containing amino acids and does not lead to direct excretion of sulfide. In the dissimilatory pathway, which is restricted to obligatory anaerobic bacterial and archaeal lineages, sulfate (or sulfur) is the terminal electron acceptor of the respiratory chain producing large quantities of inorganic sulfide. Both pathways start from the activation of sulfate by reaction with ATP to form adenylyl sulfate (APS). In the assimilatory pathway APS is converted to 3'-phosphoadenylyl sulfate (PAPS) and then reduced to sulfite, and sulfite is further reduced to sulfide by the assimilatory sulfite reductase. In the dissimilatory pathway APS is directly reduced to sulfite, and sulfite is further reduced to sulfide by the dissimilatory sulfite reductase. The capacity for oxidation of sulfur is quite widespread among bacteria and archaea, comprising phototrophs and chemolithoautotrophs. The SOX (sulfur-oxidation) system is a well-known sulfur oxidation pathway and is found in both photosynthetic and non-photosynthetic sulfur-oxidizing bacteria. Green sulfur bacteria and purple sulfur bacteria carry out anoxygenic photosynthesis with reduced sulfur compounds such as sulfide and elemental sulfur, as well as thiosulfate (in some species with the SOX system), as the electron donor for photoautotrophic growth. In some chemolithoautotrophic sulfur oxidizers (such as Thiobacillus denitrificans), it has been suggested that dissimilatory sulfur reduction enzymes operate in the reverse direction, forming a sulfur oxidation pathway from sulfite to APS and then to sulfate.

Modules complete in this genome:
Cysteine biosynthesis, serine => cysteine (M00021)
